human (SysBioChalmers/EnzymeConstrained_humanModels): Retinol metabolism
Organism: Homo sapiens
86 reactions and 127 genes.

1. NADP-Retinol Dehydrogenase (HMR_6632), EC 1.1.1.300
   NADP+ + retinol -> H+ + NADPH + retinal  (endoplasmic reticulum)
   Genes: (RDH11) or (DHRS9) or (RDH8) or (RDH10) or (RDH12) or (DHRS3)

2. Retinal:NAD+ Oxidoreductase (HMR_6647), EC 1.2.1.36
   H2O + NAD+ + retinal -> H+ + NADH + retinoate  (endoplasmic reticulum)
   Genes: (ALDH1A2) or (ALDH1A1)

3. HMR_6658, EC 1.14.14.1
   H+ + NADPH + O2 + retinoate -> 18-hydroxy-all-trans-retinoate + H2O + NADP+  (endoplasmic reticulum)
   Genes: (CYP3A4) or (CYP3A43) or (CYP2D6) or (CYP3A5) or (CYP2C18) or (CYP2E1) or (CYP2J2) or (CYP19A1) or (CYP1B1) or (CYP2C9) or (CYP2C8) or (CYP1A1) or (CYP1A2) or (CYP4B1) or (CYP2U1) or (CYP3A4) or (CYP3A7) or (CYP2C19) or (CYP2S1) or (CYP4F11) or (CYP4Z1) or (CYP4F12) or (CYP4X1) or (CYP4F8) or (CYP2B6) or (CYP2F1) or (CYP2A13) or (CYP2A7) or (CYP2A6)

4. HMR_6660
   9-cis-retinoate <-> retinoate  (endoplasmic reticulum)

5. HMR_6662
   13-cis-retinoate <-> retinoate  (endoplasmic reticulum)

6. HMR_6674, EC 1.2.1.36
   13-cis-retinal + H2O + NAD+ <-> H+ + NADH + retinoate  (endoplasmic reticulum)
   Genes: (ALDH1A2) or (ALDH1A1)

7. HMR_6701, EC 1.14.-.-
   H+ + NADPH + O2 + retinoate -> 4-hydroxy-all-trans-retinoate + H2O + NADP+  (endoplasmic reticulum)
   Genes: CYP26A1

8. HMR_6703, EC 1.14.-.-
   4-hydroxy-all-trans-retinoate + NADPH + O2 -> 4-oxo-all-trans-retinoate + H+ + H2O + NADP+  (endoplasmic reticulum)
   Genes: CYP26B1

9. HMR_6705, EC 2.4.1.17
   4-hydroxy-all-trans-retinoate + UDP-glucuronate -> rac-4-hydroxy-4-O-(beta-D-glucuronide)-all-trans-retinoate + UDP  (endoplasmic reticulum)
   Genes: (UGT2B10) or (UGT2A3) or (UGT2B28) or (UGT3A1) or (UGT2B4) or (UGT1A6) or (UGT3A2) or (UGT2B7) or (UGT2A1) or (UGT2B15) or (UGT2B17) or (UGT2B11) or (UGT1A5) or (UGT1A9) or (UGT1A1) or (UGT1A8) or (UGT1A10) or (UGT1A3) or (UGT1A7) or (UGT1A4)

10. HMR_8713, EC 2.4.1.17
   retinoate + UDP-glucuronate -> retinoyl-glucuronide + UDP  (endoplasmic reticulum)
   Genes: (UGT1A8) or (UGT1A10)

11. HMR_6649, EC 1.14.14.1
   H+ + NADPH + O2 + retinal -> 4-OH-retinal + H2O + NADP+  (endoplasmic reticulum)
   Genes: CYP1A2

12. HMR_6650
   retinal -> 9-cis-retinal  (endoplasmic reticulum)
   Genes: (RBP2) or (RBP1)

13. HMR_6652, EC 1.2.1.36
   9-cis-retinal + H2O + NAD+ <-> 9-cis-retinoate + H+ + NADH  (endoplasmic reticulum)
   Genes: (ALDH1A2) or (ALDH1A1)

14. HMR_6665, EC 1.14.-.-
   9-cis-retinoate + NADPH + O2 -> 4-oxo-9-cis-retinoate + H+ + H2O + NADP+  (endoplasmic reticulum)
   Genes: CYP26B1

15. HMR_6669, EC 2.4.1.17
   4-oxo-9-cis-retinoate + UDP-glucuronate -> 4-oxo-9-cis-retinoyl-beta-glucuronide + UDP  (endoplasmic reticulum)
   Genes: (UGT2B10) or (UGT2A3) or (UGT2B28) or (UGT3A1) or (UGT2B4) or (UGT1A6) or (UGT3A2) or (UGT2B7) or (UGT2A1) or (UGT2B15) or (UGT2B17) or (UGT2B11) or (UGT1A5) or (UGT1A9) or (UGT1A1) or (UGT1A8) or (UGT1A10) or (UGT1A3) or (UGT1A7) or (UGT1A4)

16. HMR_6667, EC 2.4.1.17
   9-cis-retinoate + UDP-glucuronate -> 9-cis-retinoyl-beta-D-glucuronide + UDP  (endoplasmic reticulum)
   Genes: (UGT2B10) or (UGT2A3) or (UGT2B28) or (UGT3A1) or (UGT2B4) or (UGT1A6) or (UGT3A2) or (UGT2B7) or (UGT2A1) or (UGT2B15) or (UGT2B17) or (UGT2B11) or (UGT1A5) or (UGT1A9) or (UGT1A1) or (UGT1A8) or (UGT1A10) or (UGT1A3) or (UGT1A7) or (UGT1A4)

17. HMR_6654, EC 1.14.14.1
   9-cis-retinal + H+ + NADPH + O2 -> 4-OH-9-cis-retinal + H2O + NADP+  (endoplasmic reticulum)
   Genes: CYP1A2

18. HMR_6656, EC 1.14.14.1
   4-OH-9-cis-retinal + NADPH + O2 -> 4-oxo-9-cis-retinal + H+ + H2O + NADP+  (endoplasmic reticulum)
   Genes: CYP1A2

19. HMR_6673
   13-cis-retinal <-> retinal  (endoplasmic reticulum)

20. Alcohol Dehydrogenase (HMR_6633), EC 1.1.1.1, 1.1.1.105
   NAD+ + retinol -> H+ + NADH + retinal  (endoplasmic reticulum)
   Genes: (HSD17B6) or (RDH5) or (ADHFE1) or (SDR16C5) or (ADH6) or (ADH1A) or (ADH7) or (ADH1B) or (ADH5) or (ADH4) or (ADH1C)

21. HMR_6642, EC 1.14.-.-
   H+ + NADPH + O2 + retinol -> 4-hydroxyvitamin A1 + H2O + NADP+  (endoplasmic reticulum)
   Genes: CYP26B1

22. HMR_6644, EC 1.1.1.105
   9-cis-retinal + H+ + NADH <-> 9-cis-retinol + NAD+  (cytosol)
   Genes: (HSD17B6) or (ENSG00000107618) or (RDH5) or (RDH16) or (RLBP1) or (SDR16C5) or (DHRS4L2)

23. HMR_6653, EC 1.14.14.1
   9-cis-retinal + H+ + NADPH + O2 -> 4-OH-9-cis-retinal + H2O + NADP+  (cytosol)
   Genes: CYP1A2

24. HMR_6655, EC 1.14.14.1
   4-OH-9-cis-retinal + NADPH + O2 -> 4-oxo-9-cis-retinal + H+ + H2O + NADP+  (cytosol)
   Genes: CYP1A2

25. HMR_6663, EC 5.-.-.-
   9,13-cis-retinoate <-> 9-cis-retinoate  (cytosol)

26. HMR_6659
   9-cis-retinoate <-> retinoate  (cytosol)

27. HMR_6657, EC 1.14.14.1
   H+ + NADPH + O2 + retinoate -> 18-hydroxy-all-trans-retinoate + H2O + NADP+  (cytosol)
   Genes: (CYP3A4) or (CYP3A43) or (CYP2D6) or (CYP3A5) or (CYP2C18) or (CYP2E1) or (CYP2J2) or (CYP19A1) or (CYP1B1) or (CYP2C9) or (CYP2C8) or (CYP1A1) or (CYP1A2) or (CYP4B1) or (CYP2U1) or (CYP3A4) or (CYP3A7) or (CYP2C19) or (CYP2S1) or (CYP4F11) or (CYP4Z1) or (CYP4F12) or (CYP4X1) or (CYP4F8) or (CYP2B6) or (CYP2F1) or (CYP2A13) or (CYP2A7) or (CYP2A6)

28. HMR_6661
   13-cis-retinoate <-> retinoate  (cytosol)

29. HMR_6700, EC 1.14.-.-
   H+ + NADPH + O2 + retinoate -> 4-hydroxy-all-trans-retinoate + H2O + NADP+  (cytosol)
   Genes: CYP26A1

30. HMR_6702, EC 1.14.-.-
   4-hydroxy-all-trans-retinoate + NADPH + O2 -> 4-oxo-all-trans-retinoate + H+ + H2O + NADP+  (cytosol)
   Genes: CYP26B1

31. HMR_6704, EC 2.4.1.17
   4-hydroxy-all-trans-retinoate + UDP-glucuronate -> rac-4-hydroxy-4-O-(beta-D-glucuronide)-all-trans-retinoate + UDP  (cytosol)
   Genes: (UGT2B10) or (UGT2A3) or (UGT2B28) or (UGT3A1) or (UGT2B4) or (UGT1A6) or (UGT3A2) or (UGT2B7) or (UGT2A1) or (UGT2B15) or (UGT2B17) or (UGT2B11) or (UGT1A5) or (UGT1A9) or (UGT1A1) or (UGT1A8) or (UGT1A10) or (UGT1A3) or (UGT1A7) or (UGT1A4)

32. HMR_8698
   H+ + NADPH + retinoate <-> H2O + NADP+ + retinal  (cytosol)

33. HMR_6646, EC 1.2.1.36
   H2O + NAD+ + retinal -> H+ + NADH + retinoate  (cytosol)
   Genes: (ALDH1A2) or (ALDH1A1)

34. HMR_8700
   H+ + NADPH + O2 + retinoate -> 4-hydroxyretinoic acid + H2O + NADP+  (cytosol)

35. HMR_8703
   O2 + 2 retinoate -> 2 4-oxo-13-cis-retinoate + 4 H+  (cytosol)

36. HMR_8704
   13-cis-oxo-retinoate <-> 4-oxo-13-cis-retinoate + 2 H+  (cytosol)

37. HMR_8712
   ATP + CoA + retinoate -> AMP + PPi + retinoyl-CoA  (cytosol)

38. HMR_6648, EC 1.14.14.1
   H+ + NADPH + O2 + retinal -> 4-OH-retinal + H2O + NADP+  (cytosol)
   Genes: CYP1A2

39. HMR_6651
   retinal -> 11-cis-retinal  (cytosol)
   Genes: (RBP2) or (RBP1)

40. HMR_6638, EC 1.1.1.105
   11-cis-retinal + H+ + NADH <-> 11-cis-retinol + NAD+  (cytosol)
   Genes: (HSD17B6) or (ENSG00000107618) or (RDH5) or (RDH16) or (RLBP1) or (SDR16C5) or (DHRS4L2)

41. HMR_6639, EC 2.3.1.135, 2.3.1.75
   11-cis-retinol + PC-LD pool -> 11-cis-retinyl-palmitate + 1-lysolecithin pool  (cytosol)
   Genes: (DGAT2) or (RBP2) or (RBP1) or (LRAT) or (AWAT2) or (DGAT1) or (AWAT1)

42. HMR_6671, EC 2.3.1.75, 2.3.1.76, 2.3.1.135
   11-cis-retinol + palmitoyl-CoA <-> 11-cis-retinyl-palmitate + CoA  (cytosol)
   Genes: (DGAT2) or (AWAT2) or (DGAT1) or (LRAT) or (AWAT1)

43. HMR_8709, EC 1.1.1.105
   11-cis-retinal + H+ + NADPH <-> 11-cis-retinol + NADP+  (cytosol)
   Genes: (HSD17B6) or (ENSG00000107618) or (RDH5) or (RDH16) or (RLBP1) or (SDR16C5) or (DHRS4L2)

44. HMR_8711
   11-cis-retinol <-> retinol  (cytosol)

45. HMR_6630, EC 1.1.1.300
   NADP+ + retinol -> H+ + NADPH + retinal  (cytosol)
   Genes: (RDH11) or (DHRS9) or (RDH8) or (RDH10) or (RDH12) or (DHRS3)

46. HMR 6672 (HMR_6672)
   13-cis-retinal <-> retinal  (cytosol)

47. HMR_6690
   APE + H+ + H2O <-> PE-LD pool + retinal  (cytosol)

48. HMR_6691
   A2PE-H2 + H2O <-> APE + H+ + retinal  (cytosol)

49. HMR_8702
   9-cis-retinal <-> retinal  (cytosol)

50. HMR_6631, EC 1.1.1.1, 1.1.1.105
   NAD+ + retinol -> H+ + NADH + retinal  (cytosol)
   Genes: (HSD17B6) or (RDH5) or (ADHFE1) or (SDR16C5) or (ADH6) or (ADH1A) or (ADH7) or (ADH1B) or (ADH5) or (ADH4) or (ADH1C)

51. HMR_6634, EC 1.14.-.-
   NADPH + O2 + retinol -> 4-oxoretinol + H+ + H2O + NADP+  (cytosol)
   Genes: CYP26A1

52. HMR_6635, EC 2.3.1.135, 2.3.1.75
   PC-LD pool + retinol -> 1-lysolecithin pool + retinyl-ester  (cytosol)
   Genes: (DGAT2) or (RBP2) or (RBP1) or (LRAT) or (AWAT2) or (DGAT1) or (AWAT1)

53. HMR_6636, EC 3.1.1.1, 3.1.1.3
   H2O + retinyl-ester -> fatty acid-retinol pool + retinol  (cytosol)
   Genes: (PNPLA4) or (LIPE) or (PNPLA3) or (LIPG) or (AADAC) or (DAGLA) or (RBP4) or (CES5A) or (DAGLB) or (ENSG00000165862) or (LIPC) or (CEL) or (CES3) or (CES2) or (PNLIP) or (PNPLA2) or (LIPF) or (PNLIPRP1) or (CES1) or (PNLIPRP3)

54. HMR_6640, EC 4.2.1.-
   retinol -> anhydroretinol + H2O  (cytosol)
   Genes: (RPP14) or (SCARF2)

55. HMR_6641, EC 1.14.-.-
   H+ + NADPH + O2 + retinol -> 4-hydroxyvitamin A1 + H2O + NADP+  (cytosol)
   Genes: CYP26B1

56. HMR_6643
   retinol -> 9-cis-retinol  (cytosol)
   Genes: (RBP2) or (RBP1)

57. HMR_6645
   retinol -> 13-cis-retinol  (cytosol)
   Genes: (RBP2) or (RBP1)

58. HMR_8710, EC 1.1.1.315
   13-cis-retinal + H+ + NADH <-> 13-cis-retinol + NAD+  (cytosol)
   Genes: RDH5

59. HMR_6637, EC 3.1.1.64
   H2O + retinyl-ester -> 11-cis-retinol + fatty acid-retinol pool  (cytosol)
   Genes: RPE65

60. HMR_6664, EC 1.14.-.-
   9-cis-retinoate + NADPH + O2 -> 4-oxo-9-cis-retinoate + H+ + H2O + NADP+  (cytosol)
   Genes: CYP26B1

61. HMR_6668, EC 2.4.1.17
   4-oxo-9-cis-retinoate + UDP-glucuronate <-> 4-oxo-9-cis-retinoyl-beta-glucuronide + UDP  (cytosol)
   Genes: (UGT2B10) or (UGT2A3) or (UGT2B28) or (UGT3A1) or (UGT2B4) or (UGT1A6) or (UGT3A2) or (UGT2B7) or (UGT2A1) or (UGT2B15) or (UGT2B17) or (UGT2B11) or (UGT1A5) or (UGT1A9) or (UGT1A1) or (UGT1A8) or (UGT1A10) or (UGT1A3) or (UGT1A7) or (UGT1A4)

62. HMR_6670, EC 1.1.1.-
   4-oxo-9-cis-retinoate + H+ + NADPH <-> 9-cis-4-oxo-13,14-dihydro-retinoate + NADP+  (cytosol)
   Genes: (HSD17B14) or (HSD3B7) or (DHRS2) or (HTATIP2) or (HSD17B8) or (RDH10) or (MDH1B) or (RDH12) or (CBR4) or (CTBP1) or (RDH13) or (BDH2) or (HSD11B1L) or (SDR9C7) or (SDR16C5) or (HSD11B2) or (SDR42E2) or (SDR42E1) or (WWOX) or (AKR1C1) or (ENSG00000196326) or (ADH5) or (AKR1B10) or (HSD17B11) or (AKR1C4) or (HSD17B8) or (HSD17B8) or (AKR1B15) or (HSD17B8) or (HSD17B8) or (HSD17B8) or (RDH14)

63. HMR_6666, EC 2.4.1.17
   9-cis-retinoate + UDP-glucuronate -> 9-cis-retinoyl-beta-D-glucuronide + UDP  (cytosol)
   Genes: (UGT2B10) or (UGT2A3) or (UGT2B28) or (UGT3A1) or (UGT2B4) or (UGT1A6) or (UGT3A2) or (UGT2B7) or (UGT2A1) or (UGT2B15) or (UGT2B17) or (UGT2B11) or (UGT1A5) or (UGT1A9) or (UGT1A1) or (UGT1A8) or (UGT1A10) or (UGT1A3) or (UGT1A7) or (UGT1A4)

64. HMR_6675, EC 1.2.1.36
   13-cis-retinal + H2O + NAD+ <-> 13-cis-retinoate + H+ + NADH  (cytosol)
   Genes: (ALDH1A2) or (ALDH1A1)

65. HMR_6679, EC 2.4.1.17
   13-cis-retinoate + UDP-glucuronate -> 13-cis-retinoyl-glucuronide + UDP  (cytosol)
   Genes: (UGT2B10) or (UGT2A3) or (UGT2B28) or (UGT3A1) or (UGT2B4) or (UGT1A6) or (UGT3A2) or (UGT2B7) or (UGT2A1) or (UGT2B15) or (UGT2B17) or (UGT2B11) or (UGT1A5) or (UGT1A9) or (UGT1A1) or (UGT1A8) or (UGT1A10) or (UGT1A3) or (UGT1A7) or (UGT1A4)

66. HMR_6681, EC 1.14.-.-
   13-cis-retinoate + NADPH + O2 -> 4-oxo-13-cis-retinoate + H+ + H2O + NADP+  (cytosol)
   Genes: CYP26B1

67. HMR_6683, EC 1.14.-.-
   13-cis-retinoate + H+ + NADPH + O2 -> 5,6-epoxy-13-cis-retinoate + H2O + NADP+  (cytosol)
   Genes: CYP26B1

68. HMR_6685, EC 2.4.1.17
   5,6-epoxy-13-cis-retinoate + UDP-glucuronate -> rac-5,6-epoxy-retinoyl-beta-D-glucuronide + UDP  (cytosol)
   Genes: (UGT2B10) or (UGT2A3) or (UGT2B28) or (UGT3A1) or (UGT2B4) or (UGT1A6) or (UGT3A2) or (UGT2B7) or (UGT2A1) or (UGT2B15) or (UGT2B17) or (UGT2B11) or (UGT1A5) or (UGT1A9) or (UGT1A1) or (UGT1A8) or (UGT1A10) or (UGT1A3) or (UGT1A7) or (UGT1A4)

69. HMR_6687, EC 1.14.-.-
   13-cis-retinoate + H+ + NADPH + O2 -> 5,8-epoxy-13-cis-retinoate + H2O + NADP+  (cytosol)
   Genes: CYP26B1

70. HMR_8699
   13-cis-retinal + H2O + NADP+ <-> 13-cis-retinoate + H+ + NADPH  (cytosol)

71. HMR_8706
   2 13-cis-retinoate + O2 -> 2 13-cis-oxo-retinoate  (cytosol)

72. HMR_6676, EC 1.2.1.36
   13-cis-retinal + H2O + NAD+ <-> 13-cis-retinoate + H+ + NADH  (endoplasmic reticulum)
   Genes: (ALDH1A2) or (ALDH1A1)

73. HMR_6680, EC 2.4.1.17
   13-cis-retinoate + UDP-glucuronate -> 13-cis-retinoyl-beta-D-glucuronide + UDP  (endoplasmic reticulum)
   Genes: (UGT2B10) or (UGT2A3) or (UGT2B28) or (UGT3A1) or (UGT2B4) or (UGT1A6) or (UGT3A2) or (UGT2B7) or (UGT2A1) or (UGT2B15) or (UGT2B17) or (UGT2B11) or (UGT1A5) or (UGT1A9) or (UGT1A1) or (UGT1A8) or (UGT1A10) or (UGT1A3) or (UGT1A7) or (UGT1A4)

74. HMR_6682, EC 1.14.-.-
   13-cis-retinoate + NADPH + O2 -> 4-oxo-13-cis-retinoate + H+ + H2O + NADP+  (endoplasmic reticulum)
   Genes: CYP26B1

75. HMR_6684, EC 1.14.-.-
   13-cis-retinoate + H+ + NADPH + O2 -> 5,6-epoxy-13-cis-retinoate + H2O + NADP+  (endoplasmic reticulum)
   Genes: CYP26B1

76. HMR_6686, EC 2.4.1.17
   5,6-epoxy-13-cis-retinoate + UDP-glucuronate -> rac-5,6-epoxy-retinoyl-beta-D-glucuronide + UDP  (endoplasmic reticulum)
   Genes: (UGT2B10) or (UGT2A3) or (UGT2B28) or (UGT3A1) or (UGT2B4) or (UGT1A6) or (UGT3A2) or (UGT2B7) or (UGT2A1) or (UGT2B15) or (UGT2B17) or (UGT2B11) or (UGT1A5) or (UGT1A9) or (UGT1A1) or (UGT1A8) or (UGT1A10) or (UGT1A3) or (UGT1A7) or (UGT1A4)

77. HMR_8717, EC 2.4.1.17
   13-cis-retinoate + UDP-glucuronate -> 13-cis-retinoyl-glucuronide + UDP  (endoplasmic reticulum)
   Genes: (UGT1A8) or (UGT1A10)

78. HMR_6677, EC 1.14.-.-
   13-cis-retinal + H+ + NADPH + O2 -> 4-OH-13-cis-retinal + H2O + NADP+  (cytosol)
   Genes: CYP26A1

79. HMR_6678, EC 1.14.-.-
   13-cis-retinal + H+ + NADPH + O2 -> 4-OH-13-cis-retinal + H2O + NADP+  (endoplasmic reticulum)
   Genes: CYP26A1

80. HMR_6692
   A2PE-H2 + FAD <-> A2PE + FADH2  (cytosol)

81. HMR_6693
   A2PE + H2O <-> N-retinylidene-N-retinylethanolamine + phosphatidate-LD-PE pool  (cytosol)

82. HMR_6694
   N-retinylidene-N-retinylethanolamine <-> iso-A2E(13-cis)  (cytosol)

83. HMR_6695
   N-retinylidene-N-retinylethanolamine <-> iso-A2E(11-cis)  (cytosol)

84. HMR_6697
   N-retinylidene-N-retinylethanolamine <-> iso-A2E(9-cis)  (cytosol)

85. HMR_6699
   N-retinylidene-N-retinylethanolamine <-> iso-A2E(9,13-di-cis)  (cytosol)

86. HMR_8697, EC 3.1.6.14
   beta-carotene + O2 -> 2 retinal  (cytosol)
   Genes: BCO1